AGORA2 Escherichia coli 96 154: Purine catabolism
Organism: Escherichia coli 96 154
17 reactions and 25 genes.

reaction | equation | compartment | EC | gene rule | PMID
5aizc decarboxylase | 5-amino-1-(5-phospho-D-ribosyl)imidazole-4-carboxylate + proton => 5-amino-1-(5-phospho-D-ribosyl)imidazole + Carbon dioxide | cytosol | 4.1.1.21 | (EC96154_RS05085 and EC96154_RS05090) or EC96154_RS05090 or EC96154_RS05085 | -
5-Hydroxyisourate amidohydrolase | 5-Hydroxyisourate + Water <=> 5-Hydroxy-2-oxo-4-ureido-2,5-dihydro-1H-imidazole-5-carboxylate + proton | cytosol | - | EC96154_RS02090 or WP_000126534.1 | -
Adenosine Deaminase | Adenosine + Water + proton => Inosine + Ammonium | cytosol | 3.5.4.4 | WP_000567490.1 or EC96154_RS21320 | -
Purine-Nucleoside Phosphorylase (Inosine) | Inosine + hydrogenphosphate <=> Hypoxanthine + alpha-D-Ribose 1-phosphate | cytosol | 2.4.2.1, 2.4.2.15 | EC96154_RS07650 or EC96154_RS17600 or (WP_000224877.1 or WP_000084573.1) | -
Purine-Nucleoside Phosphorylase (Deoxyinosine) | Deoxyinosine + hydrogenphosphate <=> 2-Deoxy-D-ribose 1-phosphate + Hypoxanthine | cytosol | 2.4.2.1, 2.4.2.4 | EC96154_RS07650 or EC96154_RS17600 or (WP_000224877.1 or WP_000084573.1) | -
Purine-Nucleoside Phosphorylase (Deoxyadenosine) | 2-deoxyadenosine + hydrogenphosphate <=> 2-Deoxy-D-ribose 1-phosphate + Adenine | cytosol | 2.4.2.1 | EC96154_RS07650 or EC96154_RS17600 or (WP_000084573.1 or WP_000224877.1) | -
Purine-Nucleoside Phosphorylase (Deoxyguanosine) | Deoxyguanosine + hydrogenphosphate <=> 2-Deoxy-D-ribose 1-phosphate + Guanine | cytosol | 2.4.2.1, 2.4.2.4 | EC96154_RS07650 or EC96154_RS17600 or (WP_000084573.1 or WP_000224877.1) | -
Guanine Deaminase | Guanine + Water + proton => Ammonium + Xanthine | cytosol | 3.5.4.3 | (EC96154_RS15415 or WP_001295158.1) or (WP_000567490.1 or EC96154_RS21320) | -
Xanthine phosphoribosyltransferase, reversible | Diphosphate + Xanthosine 5-phosphate <=> 5-Phospho-alpha-D-ribose 1-diphosphate + Xanthine | cytosol | 2.4.2.22, 2.4.2.8 | EC96154_RS06970 or EC96154_RS06295 or WP_001291990.1 | -
Xanthine:NAD+ Oxidoreductase | Water + Nicotinamide adenine dinucleotide + Xanthine => proton + Nicotinamide adenine dinucleotide - reduced + Urate | cytosol | 1.17.1.4 | EC96154_RS06245 or (EC96154_RS15500 and EC96154_RS15490 and EC96154_RS15495) | -
Purine-Nucleoside Phosphorylase (Guanosine) | Guanosine + hydrogenphosphate <=> Guanine + alpha-D-Ribose 1-phosphate | cytosol | 2.4.2.1, 2.4.2.15 | EC96154_RS07650 or EC96154_RS17600 or (WP_000224877.1 or WP_000084573.1) | -
Purine nucleoside:orthophosphate ribosyltransferase | Nebularine + hydrogenphosphate <=> Purine + alpha-D-Ribose 1-phosphate | cytosol | - | WP_000224877.1 or WP_000084573.1 | -
adenosine hydrolase | Adenosine + Water => Adenine + D-ribose | cytosol | 3.2.2.8 | EC96154_RS07430 or EC96154_RS18750 | -
allantoinase | Allantoin + Water => allantoate + proton | cytosol | 3.5.2.5 | EC96154_RS05140 | -
5-Nucleotidase (IMP) | Water + IMP => Inosine + hydrogenphosphate | cytosol | 3.1.3.5, 3.1.3.99 | EC96154_RS05275 | -
ureidoglycolate dehydrogenase | Nicotinamide adenine dinucleotide + (-)-Ureidoglycolate => proton + Nicotinamide adenine dinucleotide - reduced + Oxalureate | cytosol | 1.1.1.154 | (EC96154_RS05115 or WP_000703894.1) or (WP_000703894.1 or EC96154_RS05115) | -
(S)-urdglyc[c]:nad[c]P+ oxidoreductase | Nicotinamide adenine dinucleotide phosphate + (-)-Ureidoglycolate <=> proton + Nicotinamide adenine dinucleotide phosphate - reduced + Oxalureate | cytosol | 1.1.1.154 | (WP_000703894.1 or EC96154_RS05115) or (EC96154_RS05115 or WP_000703894.1) | -

Genes: EC96154_RS05085, EC96154_RS05090, EC96154_RS02090, WP_000126534.1, WP_000567490.1, EC96154_RS21320, EC96154_RS07430, EC96154_RS18750, EC96154_RS05140, EC96154_RS15415, WP_001295158.1, EC96154_RS05275, WP_000224877.1, WP_000084573.1, EC96154_RS07650, EC96154_RS17600, EC96154_RS05115, WP_000703894.1, EC96154_RS06970, EC96154_RS06295, WP_001291990.1, EC96154_RS06245, EC96154_RS15500, EC96154_RS15490, EC96154_RS15495